Fructose and mannose metabolism in Salmonella enterica subsp enterica serovar Typhimurium str STm11
Subsystem of AGORA2 Salmonella enterica subsp enterica serovar Typhimurium str STm11, a genome-scale metabolic model of Salmonella enterica subsp enterica serovar Typhimurium str STm11, version 2.01. It holds 29 reactions and 60 genes.

1. alpha-D-mannosyl-3-phosphoglycerate phosphohydrolase
   2-(alpha-D-Mannosyl)-3-phosphoglycerate + H2O <=> H+ + 2(alpha-D-Mannosyl)-D-glycerate + phosphate  (cytosol)
   Genes: WP_000127031.1

2. ATP:erythritol 4-phosphotransferase
   ATP + Erythritol <=> ADP + D-Erythritol 4-phosphate  (cytosol)
   Genes: B579_RS50870 or WP_000136809.1

3. Fructose-2, 6-Bisphosphate 2-Phosphatase, EC 3.1.3.46
   beta-D-fructofuranose 2,6-bisphosphate(4-) + H2O => D-Fructose 6-phosphate + phosphate  (cytosol)
   Genes: B579_RS44255 or B579_RS50780 or B579_RS33715

4. ADP:D-fructose-6-phosphate 1-phosphotransferase
   ADP + D-Fructose 6-phosphate <=> AMP + D-Fructose 1,6-bisphosphate + H+  (cytosol)
   Genes: WP_000350272.1 or B579_RS42510 or B579_RS37830 or WP_000844728.1 or WP_001520529.1

5. mannitol-1-phosphate 5-dehydrogenase, EC 1.1.1.17
   D-Mannitol 1-phosphate + NAD+ <=> D-Fructose 6-phosphate + H+ + NADH  (cytosol)
   Genes: (B579_RS38345 or WP_000645391.1) or (WP_000645391.1 or B579_RS38345)

6. Mannose-6-Phosphate Isomerase, EC 5.3.1.8
   D-Mannose 6-phosphate <=> D-Fructose 6-phosphate  (cytosol)
   Genes: B579_RS30230 or B579_RS50945 or B579_RS30325 or WP_001170627.1 or B579_RS37110

7. sorbitol-6-phosphate dehydrogenase, EC 1.1.1.140
   NAD+ + D-Sorbitol 6-phosphate <=> D-Fructose 6-phosphate + H+ + NADH  (cytosol)
   Genes: B579_RS32415 or B579_RS32415

8. L-fucose isomerase, EC 5.3.1.25
   L-fucose <=> L-fuculose  (cytosol)
   Genes: B579_RS33120 or WP_000724126.1

9. L-fuculokinase, EC 2.7.1.51
   ATP + L-fuculose => ADP + L-Fuculose 1-phosphate + H+  (cytosol)
   Genes: WP_000806780.1 or B579_RS33125

10. L-fuculose 1-phosphate aldolase, EC 4.1.2.17
   L-Fuculose 1-phosphate <=> Dihydroxyacetone phosphate + (S)-lactaldehyde  (cytosol)
   Genes: B579_RS33110 or B579_RS47200

11. D-Fructose 1-Phosphate D-Glyceraldehyde-3-Phosphate-Lyase, EC 4.1.2.13
   D-Fructose 1-phosphate <=> Dihydroxyacetone phosphate + D-Glyceraldehyde  (cytosol)
   Genes: B579_RS48085

12. Rhamnulose-1-phosphate aldolase, EC 4.1.2.19
   L-Rhamnulose 1-phosphate <=> Dihydroxyacetone phosphate + (S)-lactaldehyde  (cytosol)
   Genes: WP_001179685.1 or B579_RS51075

13. Triokinase, EC 2.7.1.28
   ATP + D-Glyceraldehyde => ADP + Glyceraldehyde 3-phosphate + H+  (cytosol)
   Genes: WP_000706331.1 or B579_RS42390 or B579_RS33040 or WP_000706479.1 or B579_RS44105 or WP_001520562.1

14. Fucokinase, EC 2.7.1.52
   ATP + L-fucose => ADP + L-Fucose 1-phosphate + H+  (cytosol)
   Genes: B579_RS29755 or WP_000091249.1 or WP_001520582.1

15. mannose-1-phosphate guanylyltransferase, EC 2.7.7.13
   GTP + H+ + D-Mannose 1-phosphate => GDP-alpha-D-mannose(2-) + Diphosphate  (cytosol)
   Genes: WP_001250067.1 or WP_001250067.1

16. GDP-D-Mannose Dehydratase, EC 4.2.1.47
   GDP-alpha-D-mannose(2-) => GDP-4-dehydro-6-deoxy-alpha-D-mannose(2-) + H2O  (cytosol)
   Genes: B579_RS30210 or WP_000048160.1

17. GDP-L-Fucose Synthase, EC 1.1.1.271
   GDP-4-dehydro-6-deoxy-alpha-D-mannose(2-) + H+ + NADPH => GDP-L-fucose(2-) + NADP+  (cytosol)
   Genes: B579_RS30215

18. Mannose-1-Phosphate Guanylyltransferase (GDP), EC 2.7.7.22
   GDP + H+ + D-Mannose 1-phosphate => GDP-alpha-D-mannose(2-) + phosphate  (cytosol)
   Genes: (B579_RS30230 or B579_RS30325) or (B579_RS30230 or B579_RS30325)

19. Alpha-galactosidase (EC 3.2.1.22)
   H2O + mannotriose (beta-1,4) <=> D-Galactose + Melibiose  (cytosol)
   Genes: B579_RS35725

20. mannitol:NAD+ 1-oxidoreductase
   D-Mannitol + NAD+ <=> H+ + D-Mannose + NADH  (cytosol)
   Genes: WP_000965538.1

21. Hexokinase (D-Mannose:ATP), EC 2.7.1.1, 2.7.1.7
   ATP + D-Mannose => ADP + H+ + D-Mannose 6-phosphate  (cytosol)

22. Phosphomannomutase, EC 5.4.2.8
   D-Mannose 1-phosphate <=> D-Mannose 6-phosphate  (cytosol)
   Genes: B579_RS30330 or B579_RS30235 or WP_001103643.1

23. L-rhamnose isomerase, EC 5.3.1.14
   L-Rhamnose <=> L-Rhamnulose  (cytosol)
   Genes: (B579_RS51070 or WP_000211463.1) or (B579_RS51070 or WP_000211463.1)

24. rhamnulokinase, EC 2.7.1.5
   ATP + L-Rhamnulose => ADP + H+ + L-Rhamnulose 1-phosphate  (cytosol)
   Genes: WP_000143970.1 or B579_RS51065

25. D-Sorbitol Dehydrogenase (D-Fructose Producing), EC 1.1.1.14, 1.1.1.15
   NAD+ + D-glucitol => D-Fructose + H+ + NADH  (cytosol)

26. Hexokinase (D-Fructose:ATP), EC 2.7.1.1, 2.7.1.4
   ATP + D-Fructose => ADP + D-Fructose 6-phosphate + H+  (cytosol)
   Genes: B579_RS50965 or WP_001219277.1

27. Ketohexokinase, EC 2.7.1.3
   ATP + D-Fructose => ADP + D-Fructose 1-phosphate + H+  (cytosol)
   Genes: B579_RS48615

28. xylose isomerase, EC 5.3.1.5
   D-glucose <=> D-Fructose  (cytosol)
   Genes: (WP_001149561.1 or B579_RS38470) or (B579_RS35340 or WP_000790037.1)

29. salicylaldehyde:NAD+ oxidoreductase
   H2O + NAD+ + Salicylaldehyde <=> 2 H+ + NADH + Salicylic acid, o-Hydroxybenzoic acid  (cytosol)
   Genes: B579_RS39040 or WP_000799940.1 or WP_001289141.1

Genes: WP_000350272.1, B579_RS42510, B579_RS37830, WP_000844728.1, WP_001520529.1, WP_000127031.1, B579_RS50870, WP_000136809.1, B579_RS48085, B579_RS44255, B579_RS50780, B579_RS33715, B579_RS33120, WP_000724126.1, WP_000806780.1, B579_RS33125, B579_RS33110, B579_RS47200, B579_RS29755, WP_000091249.1, WP_001520582.1, B579_RS30215, B579_RS30210, WP_000048160.1, B579_RS50965, WP_001219277.1, B579_RS48615, B579_RS38345, WP_000645391.1, WP_001250067.1, B579_RS30230, B579_RS30325, B579_RS50945, WP_001170627.1, B579_RS37110, B579_RS35725, WP_000965538.1, B579_RS30330, B579_RS30235, WP_001103643.1, B579_RS51070, WP_000211463.1, WP_000143970.1, B579_RS51065, WP_001179685.1, B579_RS51075, B579_RS32415, B579_RS39040, WP_000799940.1, WP_001289141.1, WP_000706331.1, B579_RS42390, B579_RS33040, WP_000706479.1, B579_RS44105, WP_001520562.1, WP_001149561.1, B579_RS38470, B579_RS35340, WP_000790037.1